Cardiolipin Biosynthesis CL(11:0/13:0/16:0/i-20:0) (SMP0257968)

Organism: Mus musculus
Category: Metabolite Pathway / Metabolic

Description
Cardiolipin (CL) is an important component of the inner mitochondrial membrane where it constitutes about 20% of the total lipid composition. It is essential for the optimal function of numerous enzymes that are involved in mitochondrial energy metabolism (Wikipedia). Cardiolipin biosynthesis occurs mainly in the mitochondria, but there also exists an alternative synthesis route for CDP-diacylglycerol that takes place in the endoplasmic reticulum. This second route may supplement this pathway. All membrane-localized enzymes are coloured dark green in the image. First, dihydroxyacetone phosphate (or glycerone phosphate) from glycolysis is used by the cytosolic enzyme glycerol-3-phosphate dehydrogenase [NAD(+)] to synthesize sn-glycerol 3-phosphate. Second, the mitochondrial outer membrane enzyme glycerol-3-phosphate acyltransferase esterifies an acyl-group to the sn-1 position of sn-glycerol 3-phosphate to form 1-acyl-sn-glycerol 3-phosphate (lysophosphatidic acid or LPA). Third, the enzyme 1-acyl-sn-glycerol-3-phosphate acyltransferase converts LPA into phosphatidic acid (PA or 1,2-diacyl-sn-glycerol 3-phosphate) by esterifying an acyl-group to the sn-2 position of the glycerol backbone. PA is then transferred to the inner mitochondrial membrane to continue cardiolipin synthesis. Fourth, magnesium-dependent phosphatidate cytidylyltransferase catalyzes the conversion of PA into CDP-diacylglycerol. Fifth, CDP-diacylglycerol--glycerol-3-phosphate 3-phosphatidyltransferase synthesizes phosphatidylglycerophosphate (PGP). Sixth, phosphatidylglycerophosphatase and protein-tyrosine phosphatase dephosphorylates PGP to form phosphatidylglycerol (PG). Last, cardiolipin synthase catalyzes the synthesis of cardiolipin by transferring a phosphatidyl group from a second CDP-diacylglycerol to PG. It requires a divalent metal cation cofactor.

Proteins
Glycerol-3-phosphate dehydrogenase [NAD(+)], cytoplasmic (Gpd1, P13707); Glycerol-3-phosphate dehydrogenase [NAD(+)], cytoplasmic (Gpd1, Q5DTS5); 1-Acyl-sn-glycerol-3-phosphate acyltransferase epsilon (Agpat5, Q9D1E8); 1-acyl-sn-glycerol-3-phosphate acyltransferase epsilon (Agpat5, Q8CGN6); Phosphatidate cytidylyltransferase 2 (Cds2, Q99L43); Phosphatidate cytidylyltransferase 2 (Cds2, Q6NSU1); CDP-diacylglycerol--glycerol-3-phosphate 3-phosphatidyltransferase, mitochondrial (Pgs1, Q8BHF7); CDP-diacylglycerol--glycerol-3-phosphate 3-phosphatidyltransferase, mitochondrial (Pgs1, Q8R4R7); Phosphatidylglycerophosphatase and protein-tyrosine phosphatase 1 (Ptpmt1, Q66GT5); Phosphatidylglycerophosphatase and protein-tyrosine phosphatase 1 (Ptpmt1, Q9D622); Glycerol-3-phosphate acyltransferase; Cardiolipin synthase

Genes in the diagram
Gpam, Crls1

Metabolites
Coenzyme A; Cytidine monophosphate; Cytidine triphosphate; Dihydroxyacetone phosphate; Glycerol 3-phosphate; Hydrogen Ion; NAD; NADH; PG(16:0/16:0); Phosphate; Pyrophosphate; Tridecanoyl-CoA; Undecanoyl-CoA; Water

Reactions among these elements
1. Dihydroxyacetone phosphate + NADH => Glycerol 3-phosphate + NAD; enzyme: Glycerol-3-phosphate dehydrogenase [NAD(+)], cytoplasmic (Gpd1)

References
PMID 3027100, PMID 3755721, PMID 3015943, PMID 1721057, PMID 16682971, PMID 16141072